One subsystem of 1496.6004.PATRIC.KEGGprot.bhi (csbl/cdifficile_diet_interactions), a genome-scale metabolic model of an organism or community that the file does not name: 12 reactions and 37 genes.
The model file names no subsystems; reactions are grouped by the subsystem or pathway that their identifiers have in BiGG, VMH, KEGG or MetaCyc, so a group may be only a fragment of its pathway.
Gene identifiers with a prefix, such as dai:Desaci_2415, appear to be sequence matches in KEGG and can belong to other species.

1. 2-Aminoadipic Aminotransferase, EC 2.6.1.39
   2-Oxoglutarate + L-2-Aminoadipate <-> L-Glutamate + 2-Oxoadipate  (cytosol)
   Genes: dai:Desaci_2415 or aoe:Clos_1183 or emo:DM558_07875 or pdc:CDIF630_02666 or cdf:CD630_36640 or mas:Mahau_2250 or roc:HF520_02675 or dgi:Desgi_0526 or cdrk:B9W14_12950 or meg:DKB62_08340

2. N-Succinyl-L-2,6-Diaminoheptanedioate:2-Oxoglutarate Amino-Transferase, EC 2.6.1.17
   2-Oxoglutarate + N-Succinyl-L-2,6-diaminopimelate <-> L-Glutamate + N-Succinyl-L-2-amino-6-oxopimelate  (cytosol)
   Genes: cdc:CD196_1901

3. Succinyl-Coa:2,3,4,5-Tetrahydropyridine-2,6-Dicarboxylate N-Succinyltransferase, EC 2.3.1.117
   tetrahydrodipicolinate + H2O + Succinyl-CoA <-> N-Succinyl-L-2-amino-6-oxopimelate + CoA  (cytosol)
   Genes: cdf:CD630_32270

4. N-Succinyl-LL-2,6-diaminoheptanedioate amidohydrolase, EC 3.5.1.18
   N-Succinyl-L-2,6-diaminopimelate + H2O <-> Succinate + LL-2,6-Diaminopimelate  (cytosol)
   Genes: pdc:CDIF630_00257 or jeh:EJN90_09380 or pub:SAR11_0462 or tli:Tlie_0019 or lacy:A4V08_35160 or bsj:UP17_02535 or puf:UFO1_1051 or cdf:CD630_02910 or cdc:CD196_1852 or plx:CW734_04390

5. DAPE, EC 5.1.1.7
   LL-2,6-Diaminopimelate <-> meso-2,6-Diaminopimelate  (cytosol)
   Genes: cdf:CD630_25900

6. DAP-decarboxylase, EC 4.1.1.20
   H+ + meso-2,6-Diaminopimelate -> L-Lysine + CO2  (cytosol)
   Genes: cdf:CD630_18080 or caer:CSV91_01285 or cdf:CD630_20530

7. Udp-N-Acetylmuramoyl-L-Alanyl-D-Glutamate:(L)-Meso-2,6-Diaminoheptanedioate Gamma-Ligase (Adp-Forming), EC 6.3.2.13
   ATP + meso-2,6-Diaminopimelate + UDP-N-acetylmuramoyl-L-alanyl-D-glutamate -> UDP-N-acetylmuramoyl-L-alanyl-D-gamma-glutamyl-meso-2-6-diaminopimelate + ADP + Phosphate + H+  (cytosol)
   Genes: cdf:CD630_26640 or smur:BWP33_05770

8. UDP-N-acetylmuramoyl-L-alanyl-D-glutamyl-meso-2,6-diaminopimeloyl-D-alanyl-D-alanine synthetase, EC 6.3.2.10, 6.3.2.15
   Ala-Ala + UDP-N-acetylmuramoyl-L-alanyl-D-gamma-glutamyl-meso-2-6-diaminopimelate + ATP <-> UDP-N-acetylmuramoyl-L-alanyl-D-glutamyl-6-carboxy-L-lysyl-D-alanyl- D-alanine + ADP + Phosphate + H+  (cytosol)
   Genes: thu:AC731_011185 or dsf:UWK_01734 or halk:CUU95_12670 or cdf:CD630_26550

9. N6-Acetyl-LL-2,6-diaminoheptanedioate amidohydrolase, EC 3.5.1.47
   N-acetyl-LL-2,6-diaminopimelate + H2O <-> LL-2,6-Diaminopimelate + Acetate  (cytosol)
   Genes: cdf:CD630_32210 or mpz:Marpi_0578

10. (S)-2,3,4,5-tetrahydropyridine-2,6-dicarboxylate:NAD(P)+ oxidoreductase, EC 1.3.1.26
   NAD + tetrahydrodipicolinate <-> Dihydrodipicolinate + NADH + H+  (cytosol)
   Genes: cdf:CD630_32260 or cdf:CD630_32290

11. (S)-2,3,4,5-tetrahydropyridine-2,6-dicarboxylate:NAD(P)+ oxidoreductase, EC 1.3.1.26
   NADP + tetrahydrodipicolinate <-> NADPH + H+ + Dihydrodipicolinate  (cytosol)
   Genes: cdf:CD630_32260 or cdf:CD630_32290

12. Homocitrate Synthase, EC 2.3.3.14, 4.1.3.21
   H2O + Acetyl-CoA + 2-Oxoglutarate -> Homocitrate + CoA + H+  (cytosol)
   Genes: cdf:CD630_08320

Genes: dai:Desaci_2415, aoe:Clos_1183, emo:DM558_07875, pdc:CDIF630_02666, cdf:CD630_36640, mas:Mahau_2250, roc:HF520_02675, dgi:Desgi_0526, cdrk:B9W14_12950, meg:DKB62_08340, cdf:CD630_25900, pdc:CDIF630_00257, jeh:EJN90_09380, pub:SAR11_0462, tli:Tlie_0019, lacy:A4V08_35160, bsj:UP17_02535, puf:UFO1_1051, cdf:CD630_02910, cdc:CD196_1852, plx:CW734_04390, thu:AC731_011185, dsf:UWK_01734, halk:CUU95_12670, cdf:CD630_26550, cdf:CD630_32270, cdf:CD630_32210, mpz:Marpi_0578, cdf:CD630_18080, caer:CSV91_01285, cdf:CD630_20530, cdc:CD196_1901, cdf:CD630_26640, smur:BWP33_05770, cdf:CD630_32260, cdf:CD630_32290, cdf:CD630_08320

Subsystem: Lysine biosynthesis